v4.1.2 (Halion1/dFBA-Y.lipo): Ubiquinone and other terpenoid-quinone biosynthesis
Organism: Yarrowia lipolytica
10 reactions and 11 genes.

- 2-hexaprenyl-6-methoxyphenol + oxygen -> 2-hexaprenyl-6-methoxy-1,4-benzoquinone + H2O in the mitochondrion. 2-hexaprenyl-6-methoxyphenol monooxygenase (EC 1.14.13.-, 2.1.1.114, 2.1.1.201, 2.1.1.64, 2.7.-.-), encoded by YALI0F27247g and YALI0B15664g and YALI0A09042g and YALI0F27313g and YALI0C18205g and YALI0B15884g and YALI0E15224g. PMID 15792955. KEGG R04982. Reaction included due to orthology and bidirectional BLAST with S. cerevisiae gene, added by getModelFromHomology, manual curated grRules
- 2-hexaprenyl-6-methoxy-1,4-benzoquinone + S-adenosyl-L-methionine -> 2-hexaprenyl-6-methoxy-3-methyl-1,4-benzoquinone + H+ + S-adenosyl-L-homocysteine in the mitochondrion. 2-hexaprenyl-6-methoxy-1,4-benzoquinone methyltransferase (EC 1.14.13.-, 2.1.1.114, 2.1.1.201, 2.1.1.64, 2.7.-.-), encoded by YALI0F27247g and YALI0B15664g and YALI0A09042g and YALI0F27313g and YALI0C18205g and YALI0B15884g and YALI0E15224g. PMID 15792955. KEGG R04983. Reaction included due to orthology and bidirectional BLAST with S. cerevisiae gene, added by getModelFromHomology, manual curated grRules
- 2-hexaprenyl-6-methoxy-3-methyl-1,4-benzoquinone + H+ + NADH + oxygen -> 2-hexaprenyl-5-hydroxy-6-methoxy-3-methyl-1,4-benzoquinone + H2O + NAD in the mitochondrion. quinone oxidoreductase (EC 1.14.13.-, 2.1.1.114, 2.1.1.201, 2.1.1.64, 2.7.-.-), encoded by YALI0F27247g and YALI0B15664g and YALI0A09042g and YALI0F27313g and YALI0C18205g and YALI0B15884g and YALI0E15224g. Reaction included due to orthology and bidirectional BLAST with S. cerevisiae gene, added by getModelFromHomology, manual curated grRules
- 2-hexaprenyl-5-hydroxy-6-methoxy-3-methyl-1,4-benzoquinone + H+ + S-adenosyl-L-methionine -> S-adenosyl-L-homocysteine + ubiquinol-6 in the mitochondrion. hexaprenyldihydroxybenzoate methyltransferase (EC 1.14.13.-, 2.1.1.114, 2.1.1.201, 2.1.1.64, 2.7.-.-), encoded by YALI0F27247g and YALI0B15664g and YALI0A09042g and YALI0F27313g and YALI0C18205g and YALI0B15884g and YALI0E15224g. Reaction included due to orthology and bidirectional BLAST with S. cerevisiae gene, added by getModelFromHomology, manual curated grRules
- 4-hydroxybenzoate + hexaprenyl diphosphate -> 3-hexaprenyl-4-hydroxybenzoic acid + diphosphate in the mitochondrion. hydroxybenzoate octaprenyltransferase (EC 2.5.1.39), encoded by YALI0F05610g. KEGG R05616. Reaction included due to orthology and bidirectional BLAST with S. cerevisiae gene, added by getModelFromHomology
- 3-hexaprenyl-4,5-dihydroxybenzoic acid + S-adenosyl-L-methionine -> 3-hexaprenyl-4-hydroxy-5-methoxybenzoic acid + H+ + S-adenosyl-L-homocysteine in the mitochondrion. S-adenosyl-L-methionine:3-hexaprenyl-4,5-dihydroxylate O-methyltransferase (EC 1.14.13.-, 2.1.1.114, 2.1.1.201, 2.1.1.64, 2.7.-.-), encoded by YALI0F27247g and YALI0B15664g and YALI0A09042g and YALI0F27313g and YALI0C18205g and YALI0B15884g and YALI0E15224g. PMID 15792955. KEGG R04711. Reaction included due to orthology and bidirectional BLAST with S. cerevisiae gene, added by getModelFromHomology, manual curated grRules
- 2-oxoadipic acid + L-glutamate <-> 2-oxoglutarate + L-2-aminoadipate in the cytoplasm. 2-aminoadipate transaminase (EC 2.6.1.39, 2.6.1.57, 2.6.1.7), encoded by YALI0E08360g or YALI0E20977g or YALI0E28787g. PMID 10714900, 19342587. KEGG R01939. Reaction included due to orthology and bidirectional BLAST with S. cerevisiae gene, added by getModelFromHomology
- 2-oxoglutarate + L-phenylalanine <-> keto-phenylpyruvate + L-glutamate in the cytoplasm. phenylalanine transaminase (EC 2.6.1.39, 2.6.1.57), encoded by YALI0E20977g. PMID 9491082, 9491083. KEGG R00694. Reaction included due to orthology and bidirectional BLAST with S. cerevisiae gene, added by getModelFromHomology
- 3-(4-hydroxyphenyl)pyruvate + L-glutamate <-> 2-oxoglutarate + L-tyrosine in the cytoplasm. tyrosine transaminase (EC 2.6.1.39, 2.6.1.57), encoded by YALI0E20977g. PMID 9491082, 9491083. KEGG R00734. Reaction included due to orthology and bidirectional BLAST with S. cerevisiae gene, added by getModelFromHomology
- 2-oxoglutarate + L-tryptophan -> indole-3-pyruvate + L-glutamate in the cytoplasm. tryptophan transaminase (EC 2.6.1.39, 2.6.1.57), encoded by YALI0E20977g. PMID 9491082, 9491083. KEGG R00684. Reaction included due to orthology and bidirectional BLAST with S. cerevisiae gene, added by getModelFromHomology